Cardiolipin Biosynthesis CL(i-14:0/15:0/18:2(9Z,11Z)/i-24:0) (SMP0680937)

Organism: Rattus norvegicus
Category: Metabolite Pathway / Metabolic
Propagated by homology from SMP0233043

Summary:
Cardiolipin (CL) is an important component of the inner mitochondrial membrane where it constitutes about 20% of the total lipid composition. It is essential for the optimal function of numerous enzymes that are involved in mitochondrial energy metabolism (Wikipedia). Cardiolipin biosynthesis occurs mainly in the mitochondria, but there also exists an alternative synthesis route for CDP-diacylglycerol that takes place in the endoplasmic reticulum. This second route may supplement this pathway. All membrane-localized enzymes are coloured dark green in the image. First, dihydroxyacetone phosphate (or glycerone phosphate) from glycolysis is used by the cytosolic enzyme glycerol-3-phosphate dehydrogenase [NAD(+)] to synthesize sn-glycerol 3-phosphate. Second, the mitochondrial outer membrane enzyme glycerol-3-phosphate acyltransferase esterifies an acyl-group to the sn-1 position of sn-glycerol 3-phosphate to form 1-acyl-sn-glycerol 3-phosphate (lysophosphatidic acid or LPA). Third, the enzyme 1-acyl-sn-glycerol-3-phosphate acyltransferase converts LPA into phosphatidic acid (PA or 1,2-diacyl-sn-glycerol 3-phosphate) by esterifying an acyl-group to the sn-2 position of the glycerol backbone. PA is then transferred to the inner mitochondrial membrane to continue cardiolipin synthesis. Fourth, magnesium-dependent phosphatidate cytidylyltransferase catalyzes the conversion of PA into CDP-diacylglycerol. Fifth, CDP-diacylglycerol--glycerol-3-phosphate 3-phosphatidyltransferase synthesizes phosphatidylglycerophosphate (PGP). Sixth, phosphatidylglycerophosphatase and protein-tyrosine phosphatase dephosphorylates PGP to form phosphatidylglycerol (PG). Last, cardiolipin synthase catalyzes the synthesis of cardiolipin by transferring a phosphatidyl group from a second CDP-diacylglycerol to PG. It requires a divalent metal cation cofactor.

References:
PMID 15057822, PMID 22673903, PMID 15489334, PMID 15632090